AGORA2 Klebsiella pneumoniae subsp rhinoscleris ATCC 13884: Naphthalene degradation
Organism: Klebsiella pneumoniae subsp rhinoscleris ATCC 13884
5 reactions and 3 genes.
Reactions are grouped by the subsystem they have in other AGORA2 strains.

1. salicylate,NADH:oxygen oxidoreductase, EC 1.14.13.1
   4-Hydroxymethylsalicylate + 2 proton + Nicotinamide adenine dinucleotide - reduced + O2 → 4-Hydroxymethylcatechol + Carbon dioxide + Water + Nicotinamide adenine dinucleotide  (cytoplasm)
   Genes: BN1223_RS16150

2. salicylate,NADH:oxygen oxidoreductase, EC 1.14.13.1
   2 proton + m-Cresotic acid + Nicotinamide adenine dinucleotide - reduced + O2 → 4-Methylcatechol + Carbon dioxide + Water + Nicotinamide adenine dinucleotide  (cytoplasm)
   Genes: BN1223_RS16150

3. Spore photoproduct lyase (EC 4.1.99.-)
   2-Methylnaphthalene + Fumarate → Naphthyl-2-methyl-succinic acid  (cytoplasm)
   Genes: WP_004144538.1

4. Acetyl-CoA:acetoacetyl-CoA transferase, alpha subunit (EC 2.8.3.8), EC 2.8.3.-
   Naphthyl-2-methyl-succinic acid + Succinyl-CoA ⇌ Naphthyl-2-methyl-succinyl-CoA + Succinate  (cytoplasm)
   Genes: BN1223_RS15975 and BN1223_RS15975

5. salicylate,NADH:oxygen oxidoreductase, EC 1.14.13.1
   3-Methylsalicylate + 2 proton + Nicotinamide adenine dinucleotide - reduced + O2 → 3-Methylcatechol + Carbon dioxide + Water + Nicotinamide adenine dinucleotide  (cytoplasm)
   Genes: BN1223_RS16150

Genes: BN1223_RS16150, WP_004144538.1, BN1223_RS15975